AGORA2 Bacillus cereus G9842: Nucleotide salvage pathway
Organism: Bacillus cereus G9842
4 reactions and 5 genes.

- Adenine + 5-Phospho-alpha-D-ribose 1-diphosphate → AMP + Diphosphate in the cytosol. Adenine Phosphoribosyltransferase (EC 2.4.2.7, 2.4.2.8), encoded by 6666666.58845.peg.4450. Rhea 16612; KEGG R00190; MetaNetX MNXR95482.
- Guanine + 5-Phospho-alpha-D-ribose 1-diphosphate → GMP + Diphosphate in the cytosol. Guanine Phosphoribosyltransferase (EC 2.4.2.22, 2.4.2.7, 2.4.2.8), encoded by 6666666.58845.peg.4856 or 6666666.58845.peg.61. Rhea 25427; KEGG R01229; MetaNetX MNXR100409.
- Hypoxanthine + 5-Phospho-alpha-D-ribose 1-diphosphate → IMP + Diphosphate in the cytosol. Hypoxanthine Phosphoribosyltransferase (Hypoxanthine) (EC 2.4.2.8), encoded by 6666666.58845.peg.4856 or 6666666.58845.peg.61. Rhea 17976; KEGG R01132; MetaNetX MNXR100752.
- 5-Phospho-alpha-D-ribose 1-diphosphate + uracil → Diphosphate + UMP in the cytosol. uracil phosphoribosyltransferase (EC 2.4.2.9), encoded by (6666666.58845.peg.5322 or 6666666.58845.peg.3915) and 6666666.58845.peg.3915. KEGG R00966; MetaNetX MNXR105142.